Thiamine metabolism in Bifidobacteriaceae bacterium NR043
Subsystem of 2676753.3 (emmamglass/bacterialvaginosis_interactions), a genome-scale metabolic model of Bifidobacteriaceae bacterium NR043. It holds 7 reactions and 5 genes.
The model file names no subsystems; reactions are grouped by the subsystem or pathway that their identifiers have in BiGG, VMH, KEGG or MetaCyc, so a group may be only a fragment of its pathway.
Gene identifiers with a prefix, such as gva:HMPREF0424_1286, appear to be sequence matches in KEGG and can belong to other species.

reaction | equation | compartment | EC | gene rule | PMID
rxn07295_c: glycine oxidase | Glycine → Iminoglycine + 2 H+ | cytosol | 1.4.3.19 | gva:HMPREF0424_1286 | -
rxn31983_c: Hydroxyethylthiazole Kinase | 4-Methyl-5--2-hydroxyethyl-thiazole + ATP ⇌ 4-Methyl-5--2-phosphoethyl-thiazole + ADP + H+ | cytosol | 2.7.1.50 | gva:HMPREF0424_1158 | -
rxn28046_c: Hydroxymethylpyrimidine Kinase (Phosphorylating) | Toxopyrimidine + ATP ⇌ ADP + H+ + 4-Amino-5-phosphomethyl-2-methylpyrimidine | cytosol | 2.7.1.49 | gva:HMPREF0424_1159 | -
rxn28109_c: Hydroxymethylpyrimidine Phosphokinase | 4-Amino-5-phosphomethyl-2-methylpyrimidine + ATP ⇌ 4-Amino-2-methyl-5-diphosphomethylpyrimidine + ADP | cytosol | 2.7.4.7 | gva:HMPREF0424_1159 | -
rxn32226_c: Thiamine Pyrophosphokinase | Thiamin + ATP ⇌ AMP + TPP + H+ | cytosol | 2.7.6.2 | gva:HMPREF0424_0473 | -
rxn31790_c: Thiamin Diphosphate Phosphohydrolase | H2O + TPP ⇌ Phosphate + H+ + Thiamine phosphate | cytosol | 3.6.1.15 | psuu:Psuf_007680 | -
rxn33098_c: Rxnqt-4191.D | Thiamine phosphate + H2O → Phosphate + H+ + Thiamin | cytosol | 3.1.3.-, 3.1.3.100, 3.1.3.2 | psuu:Psuf_007680 | -

Genes: gva:HMPREF0424_1286, gva:HMPREF0424_1158, gva:HMPREF0424_0473, psuu:Psuf_007680, gva:HMPREF0424_1159